Methane metabolism in Serratia liquefaciens
Subsystem of Serratia_liquefaciens_S38_bc38_testmultiplegenomes (TheMEMOLab/SalmonMicrobialGenomeAtlas_SMGA), a genome-scale metabolic model of Serratia liquefaciens. It holds 7 reactions and 10 genes.
The model file names no subsystems; reactions are grouped by the subsystem or pathway that their identifiers have in BiGG, VMH, KEGG or MetaCyc, so a group may be only a fragment of its pathway.

1. Hydrogen Coenzyme F420 oxidoreductase, EC 1.12.98.1
   Hydrogen + coF240 ⇌ coF240h  (cytosol)
   Genes: Serratia_liquefaciens_S38_bc38__testmultiplegenomes.RAST.CDS.632 or Serratia_liquefaciens_S38_bc38__testmultiplegenomes.RAST.CDS.884

2. S Formylglutathione hydrolase, EC 3.1.2.12
   H2O + S-Formylglutathione ⇌ H+ + Reduced glutathione + Formate  (cytosol)
   Genes: Serratia_liquefaciens_S38_bc38__testmultiplegenomes.RAST.CDS.1441

3. S hydroxymethylglutathione synthase, EC 4.4.1.22
   Reduced glutathione + Formaldehyde ⇌ Hydroxymethylglutathione  (cytosol)
   Genes: unknown gene

4. S hydroxymethylglutathione dehydrogenase, EC 1.-.-.-, 1.1.1.284
   NAD+ + Hydroxymethylglutathione ⇌ H+ + NADH + S-Formylglutathione  (cytosol)
   Genes: Serratia_liquefaciens_S38_bc38__testmultiplegenomes.RAST.CDS.1440

5. ATP D fructose 6 phosphate 1 phosphotransferase, EC 2.7.1.11
   ATP + D-Fructose 6-phosphate → H+ + ADP + D-Fructose 1,6-bisphosphate  (cytosol)
   Genes: Serratia_liquefaciens_S38_bc38__testmultiplegenomes.RAST.CDS.3151 or Serratia_liquefaciens_S38_bc38__testmultiplegenomes.RAST.CDS.637

6. D Fructose 1 6 bisphosphate 1 phosphohydrolase, EC 3.1.3.11
   H2O + D-Fructose 1,6-bisphosphate → Phosphate + D-Fructose 6-phosphate  (cytosol)
   Genes: Serratia_liquefaciens_S38_bc38__testmultiplegenomes.RAST.CDS.2640 or Serratia_liquefaciens_S38_bc38__testmultiplegenomes.RAST.CDS.3159

7. D fructose 1 6 bisphosphate D glyceraldehyde 3 phosphate lyase glycerone phosphate forming, EC 4.1.2.13
   D-Fructose 1,6-bisphosphate ⇌ Dihydroxyacetone phosphate + Glyceraldehyde 3-phosphate  (cytosol)
   Genes: Serratia_liquefaciens_S38_bc38__testmultiplegenomes.RAST.CDS.3904 or Serratia_liquefaciens_S38_bc38__testmultiplegenomes.RAST.CDS.4289